AGORA2 Helicobacter pylori B45: Purine catabolism
Organism: Helicobacter pylori B45
6 reactions and 2 genes.
Reactions are grouped by the subsystem they have in other AGORA2 strains.

reaction | equation | compartment | EC | gene rule | PMID
PUNP2: Purine-Nucleoside Phosphorylase (Deoxyadenosine) | 2-deoxyadenosine + phosphate <-> 2-Deoxy-D-ribose 1-phosphate + Adenine | cytoplasm | 2.4.2.1 | HPB45_RS04165 | -
PUNP4: Purine-Nucleoside Phosphorylase (Deoxyguanosine) | Deoxyguanosine + phosphate <-> 2-Deoxy-D-ribose 1-phosphate + Guanine | cytoplasm | 2.4.2.1, 2.4.2.4 | HPB45_RS04165 | -
PUNP6: Purine-Nucleoside Phosphorylase (Deoxyinosine) | Deoxyinosine + phosphate <-> 2-Deoxy-D-ribose 1-phosphate + Hypoxanthine | cytoplasm | 2.4.2.1, 2.4.2.4 | HPB45_RS04165 | -
PUNP5: Purine-Nucleoside Phosphorylase (Inosine) | Inosine + phosphate <-> Hypoxanthine + alpha-D-Ribose 1-phosphate | cytoplasm | 2.4.2.1, 2.4.2.15 | HPB45_RS04165 | -
PUNP3: Purine-Nucleoside Phosphorylase (Guanosine) | Guanosine + phosphate <-> Guanine + alpha-D-Ribose 1-phosphate | cytoplasm | 2.4.2.1, 2.4.2.15 | HPB45_RS04165 | -
XPPTr: Xanthine phosphoribosyltransferase, reversible | Diphosphate + Xanthosine 5-phosphate <-> 5-Phospho-alpha-D-ribose 1-diphosphate + Xanthine | cytoplasm | 2.4.2.22, 2.4.2.8 | HPB45_RS02930 | -